Vitamin B6 metabolism in Lactiplantibacillus plantarum WCFS1
Subsystem of GramPositive.modeltemplate (Tjmoutinho/Lactobacillus), a genome-scale metabolic model of Lactiplantibacillus plantarum WCFS1. It holds 3 reactions and 1 gene.
The model file names no subsystems; reactions are grouped by the subsystem or pathway that their identifiers have in BiGG, VMH, KEGG or MetaCyc, so a group may be only a fragment of its pathway.

1. ATP:pyridoxal 5'-phosphotransferase, EC 2.7.1.35
   ATP + Pyridoxal <-> ADP + Pyridoxal phosphate + H+  (cytosol)
   Genes: 220668_._9_._peg_._476

2. ATP:pyridoxine 5'-phosphotransferase, EC 2.7.1.-, 2.7.1.35
   ATP + Pyridoxol <-> ADP + H+ + Pyridoxine phosphate  (cytosol)
   Genes: 220668_._9_._peg_._476

3. ATP:pyridoxal 5'-phosphotransferase, EC 2.7.1.35
   ATP + PM <-> ADP + H+ + Pyridoxamine phosphate  (cytosol)
   Genes: 220668_._9_._peg_._476